Cardiolipin Biosynthesis CL(10:0/i-13:0/i-19:0/a-25:0) (SMP0180999, PW182691)

Organism: Homo sapiens
Category: Metabolic

Summary
Cardiolipin (CL) is an important component of the inner mitochondrial membrane where it constitutes about 20% of the total lipid composition. It is essential for the optimal function of numerous enzymes that are involved in mitochondrial energy metabolism (Wikipedia). Cardiolipin biosynthesis occurs mainly in the mitochondria, but there also exists an alternative synthesis route for CDP-diacylglycerol that takes place in the endoplasmic reticulum. This second route may supplement this pathway. All membrane-localized enzymes are coloured dark green in the image. First, dihydroxyacetone phosphate (or glycerone phosphate) from glycolysis is used by the cytosolic enzyme glycerol-3-phosphate dehydrogenase [NAD(+)] to synthesize sn-glycerol 3-phosphate. Second, the mitochondrial outer membrane enzyme glycerol-3-phosphate acyltransferase esterifies an acyl-group to the sn-1 position of sn-glycerol 3-phosphate to form 1-acyl-sn-glycerol 3-phosphate (lysophosphatidic acid or LPA). Third, the enzyme 1-acyl-sn-glycerol-3-phosphate acyltransferase converts LPA into phosphatidic acid (PA or 1,2-diacyl-sn-glycerol 3-phosphate) by esterifying an acyl-group to the sn-2 position of the glycerol backbone. PA is then transferred to the inner mitochondrial membrane to continue cardiolipin synthesis. Fourth, magnesium-dependent phosphatidate cytidylyltransferase catalyzes the conversion of PA into CDP-diacylglycerol. Fifth, CDP-diacylglycerol--glycerol-3-phosphate 3-phosphatidyltransferase synthesizes phosphatidylglycerophosphate (PGP). Sixth, phosphatidylglycerophosphatase and protein-tyrosine phosphatase dephosphorylates PGP to form phosphatidylglycerol (PG). Last, cardiolipin synthase catalyzes the synthesis of cardiolipin by transferring a phosphatidyl group from a second CDP-diacylglycerol to PG. It requires a divalent metal cation cofactor.

Reactions among these elements
1. Dihydroxyacetone phosphate + NADH => Glycerol 3-phosphate + NAD; catalysed by Glycerol-3-phosphate dehydrogenase [NAD(+)], cytoplasmic (GPD1)
2. Decanoyl-CoA + Glycerol 3-phosphate => Coenzyme A + LysoPA(10:0/0:0); catalysed by Glycerol-3-phosphate acyltransferase (GPAM), glycerol-3-phosphate acyltransferase
3. LysoPA(10:0/0:0) + Isotridecanoyl-CoA => Coenzyme A + PA(10:0/i-13:0); catalysed by 1-Acyl-sn-glycerol-3-phosphate acyltransferase epsilon

Proteins
Glycerol-3-phosphate dehydrogenase [NAD(+)], cytoplasmic (GPD1, P21695); 1-Acyl-sn-glycerol-3-phosphate acyltransferase epsilon (AGPAT5, Q9NUQ2); Phosphatidate cytidylyltransferase 2 (CDS2, O95674); CDP-diacylglycerol--glycerol-3-phosphate 3-phosphatidyltransferase, mitochondrial (PGS1, Q32NB8); Phosphatidylglycerophosphatase and protein-tyrosine phosphatase 1 (PTPMT1, Q8WUK0); Cardiolipin synthase (CRLS1, Q9UJA2); Glycerol-3-phosphate acyltransferase

Genes in the diagram
GPAM

Metabolites
CDP-DG(i-19:0/a-25:0); Coenzyme A; Cytidine monophosphate; Cytidine triphosphate; Decanoyl-CoA; Dihydroxyacetone phosphate; Glycerol 3-phosphate; Hydrogen Ion; Isotridecanoyl-CoA; LysoPA(10:0/0:0); NAD; NADH; PA(10:0/i-13:0); PG(16:0/16:0); Phosphate; Pyrophosphate; Water

References
PMID 16678169, PMID 21173190, PMID 22409430, PMID 18238778, PMID 16460752, PMID 24549054, PMID 7772607, PMID 14702039, PMID 17974005